Model Exported from COBRA Toolbox (BioSystemsUM/merlinv4_paper): Brassinosteroid biosynthesis
Organism: Toxoplasma gondii ME49
27 reactions and 3 genes.

- NADPH + H+ + Campest-4-en-3-one <-> NADP+ + 5alpha-Campestan-3-one in the unknownCompartment1. 5alpha-campestan-3-one:NADP+ delta4-oxidoreductase, encoded by TGME49_304480 or TGME49_272180. Included by getKEGGModelForOrganism (using HMMs)
- NADPH + Oxygen + 5alpha-Campestan-3-one <-> H2O + NADP+ + 22alpha-Hydroxy-5alpha-campestan-3-one in the unknownCompartment1. 5alpha-Campestan-3-one,NADPH:brassinosteroid C22alpha-hydroxylase, encoded by TGME49_315770. Included by getKEGGModelForOrganism (using HMMs)
- NADPH + H+ + 22alpha-Hydroxy-campest-4-en-3-one <-> NADP+ + 22alpha-Hydroxy-5alpha-campestan-3-one in the unknownCompartment1. 22alpha-hydroxy-5alpha-campestan-3-one:NADP+ delta4-oxidoreductase, encoded by TGME49_304480 or TGME49_272180. Included by getKEGGModelForOrganism (using HMMs)
- Oxygen + [Reduced NADPH---hemoprotein reductase] + 22alpha-Hydroxy-5alpha-campestan-3-one <-> H2O + [Oxidized NADPH---hemoprotein reductase] + 3-Dehydro-6-deoxoteasterone in the unknownCompartment1. 22alpha-hydroxy-5alpha-campestan-3-one,[reduced NADPH---hemoprotein reductase]:oxygen oxidoreductase (C-23-hydroxylating), encoded by TGME49_315770. Included by getKEGGModelForOrganism (using HMMs)
- Oxygen + [Reduced NADPH---hemoprotein reductase] + 6-Deoxocastasterone <-> H2O + [Oxidized NADPH---hemoprotein reductase] + 6alpha-Hydroxy-castasterone in the unknownCompartment1. 6-deoxocastasterone,NADPH---hemoprotein reductase:oxygen oxidoreductase (6alpha-hydroxylating), encoded by TGME49_315770. Included by getKEGGModelForOrganism (using HMMs)
- Oxygen + [Reduced NADPH---hemoprotein reductase] + 6alpha-Hydroxy-castasterone <-> 2 H2O + [Oxidized NADPH---hemoprotein reductase] + Castasterone in the unknownCompartment1. 6alpha-hydroxy-castasterone,NADPH---hemoprotein reductase:oxygen 6-oxidoreductase, encoded by TGME49_315770. Included by getKEGGModelForOrganism (using HMMs)
- NADPH + Oxygen + H+ + Typhasterol <-> H2O + NADP+ + Castasterone in the unknownCompartment1. typhasterol,NADPH:oxygen oxidoreductase (2alpha-hydroxylating), encoded by TGME49_315770. Included by getKEGGModelForOrganism (using HMMs)
- Castasterone <-> Brassinolide in the unknownCompartment1. rxn07303, encoded by TGME49_315770. Included by getKEGGModelForOrganism (using HMMs)
- Brassinolide -> 26-Hydroxybrassinolide in the unknownCompartment1. R09762, encoded by TGME49_315770. Included by getKEGGModelForOrganism (using HMMs)
- Castasterone -> 26-Hydroxycastasterone in the unknownCompartment1. R09761, encoded by TGME49_315770. Included by getKEGGModelForOrganism (using HMMs)
- 6-Deoxoteasterone <-> 3-Dehydro-6-deoxoteasterone in the unknownCompartment1. 6-Deoxoteasterone:brassinosteroid C3-oxidoreductase, encoded by TGME49_315770. Included by getKEGGModelForOrganism (using HMMs)
- 2 Oxygen + 2 [Reduced NADPH---hemoprotein reductase] + 3-Dehydro-6-deoxoteasterone -> 3 H2O + 2 [Oxidized NADPH---hemoprotein reductase] + 3-Dehydroteasterone in the unknownCompartment1. 3-dehydro-6-deoxoteasterone,NADPH---hemoprotein reductase:oxygen oxidoreductase (3-dehydroteasterone-forming), encoded by TGME49_315770. Included by getKEGGModelForOrganism (using HMMs)
- Teasterone <-> 3-Dehydroteasterone in the unknownCompartment1. Teasterone:brassinosteroid C3-oxidoreductase, encoded by TGME49_315770. Included by getKEGGModelForOrganism (using HMMs)
- NADPH + Oxygen + 6-Oxocampestanol <-> H2O + NADP+ + Cathasterone in the unknownCompartment1. 6-Oxocampestanol,NADPH:brassinosteroid C22alpha-hydroxylase, encoded by TGME49_315770. Included by getKEGGModelForOrganism (using HMMs)
- Oxygen + Reduced acceptor + Cathasterone <-> H2O + Acceptor + Teasterone in the unknownCompartment1. 6-Deoxo-cathasterone:brassinosteroid C23alpha-hydroxylase, encoded by TGME49_315770. Included by getKEGGModelForOrganism (using HMMs)
- Oxygen + [Reduced NADPH---hemoprotein reductase] + Teasterone -> H2O + [Oxidized NADPH---hemoprotein reductase] + 7-Oxateasterone in the unknownCompartment1. teasterone,NADPH---hemoprotein reductase:oxygen oxidoreductase (7-oxateasterone-forming), encoded by TGME49_315770. Included by getKEGGModelForOrganism (using HMMs)
- NADPH + Oxygen + Campesterol <-> H2O + NADP+ + 22alpha-Hydroxy-campesterol in the unknownCompartment1. Campesterol,NADPH:brassinosteroid C22alpha-hydroxylase, encoded by TGME49_315770. Included by getKEGGModelForOrganism (using HMMs)
- Oxygen + [Reduced NADPH---hemoprotein reductase] + 22alpha-Hydroxy-campesterol -> H2O + [Oxidized NADPH---hemoprotein reductase] + (22R,23R)-22,23-Dihydroxycampesterol in the unknownCompartment1. 22alpha-hydroxy-campesterol,[reduced NADPH---hemoprotein reductase]:oxygen oxidoreductase (C-23-hydroxylating), encoded by TGME49_315770. Included by getKEGGModelForOrganism (using HMMs)
- NADPH + Oxygen + Campest-4-en-3-one <-> H2O + NADP+ + 22alpha-Hydroxy-campest-4-en-3-one in the unknownCompartment1. Campest-4-en-3-one,NADPH:brassinosteroid C22alpha-hydroxylase, encoded by TGME49_315770. Included by getKEGGModelForOrganism (using HMMs)
- Oxygen + [Reduced NADPH---hemoprotein reductase] + 22alpha-Hydroxy-campest-4-en-3-one -> H2O + [Oxidized NADPH---hemoprotein reductase] + (22R,23R)-22,23-Dihydroxy-campest-4-en-3-one in the unknownCompartment1. 22alpha-hydroxy-campest-4-en-3-one,[reduced NADPH---hemoprotein reductase]:oxygen oxidoreductase (C-23-hydroxylating), encoded by TGME49_315770. Included by getKEGGModelForOrganism (using HMMs)
- NADPH + Oxygen + Campestanol <-> H2O + NADP+ + 6-Deoxocathasterone in the unknownCompartment1. Campesterol,NADPH:brassinosteroid C22alpha-hydroxylase, encoded by TGME49_315770. Included by getKEGGModelForOrganism (using HMMs)
- Oxygen + 6-Deoxocathasterone <-> H2O + 6-Deoxoteasterone in the unknownCompartment1. 6-Deoxocathasterone:brassinosteroid C23alpha-hydroxylase, encoded by TGME49_315770. Included by getKEGGModelForOrganism (using HMMs)
- 2 Oxygen + 2 [Reduced NADPH---hemoprotein reductase] + 6-Deoxoteasterone -> 3 H2O + 2 [Oxidized NADPH---hemoprotein reductase] + Teasterone in the unknownCompartment1. 6-deoxoteasterone,NADPH---hemoprotein reductase:oxygen oxidoreductase (teasterone-forming), encoded by TGME49_315770. Included by getKEGGModelForOrganism (using HMMs)
- Oxygen + [Reduced NADPH---hemoprotein reductase] + 3-epi-6-Deoxocathasterone -> H2O + [Oxidized NADPH---hemoprotein reductase] + 6-Deoxotyphasterol in the unknownCompartment1. 3-epi-6-deoxocathasterone,[reduced NADPH---hemoprotein reductase]:oxygen oxidoreductase (C-23-hydroxylating), encoded by TGME49_315770. Included by getKEGGModelForOrganism (using HMMs)
- 2 Oxygen + 2 [Reduced NADPH---hemoprotein reductase] + 6-Deoxotyphasterol -> 3 H2O + 2 [Oxidized NADPH---hemoprotein reductase] + Typhasterol in the unknownCompartment1. 6-deoxotyphasterol,NADPH---hemoprotein reductase:oxygen oxidoreductase (typhasterol-forming), encoded by TGME49_315770. Included by getKEGGModelForOrganism (using HMMs)
- Oxygen + [Reduced NADPH---hemoprotein reductase] + Typhasterol -> H2O + [Oxidized NADPH---hemoprotein reductase] + 7-Oxatyphasterol in the unknownCompartment1. typhasterol,NADPH---hemoprotein reductase:oxygen oxidoreductase (7-oxatyphasterol-forming), encoded by TGME49_315770. Included by getKEGGModelForOrganism (using HMMs)
- NADPH + Oxygen + H+ + 6-Deoxotyphasterol <-> H2O + NADP+ + 6-Deoxocastasterone in the unknownCompartment1. 6-deoxotyphasterol,NADPH:oxygen oxidoreductase (2alpha-hydroxylating), encoded by TGME49_315770. Included by getKEGGModelForOrganism (using HMMs)

Genes: TGME49_304480, TGME49_272180, TGME49_315770